A KEGG organism pathway
Organism: Phyllopteryx taeniolatus (common seadragon) (Eukaryotes > Animals > Fishes > other Teleostei)
The steps and any description are KEGG's general ones. This genome's genes are matched to them by orthology.

## Reaction sequence 1
Step 1: ADP => dADP. dADP + Thioredoxin disulfide + H2O <=> Thioredoxin + ADP (R02017, EC 1.17.4.1). Catalysed by ribonucleoside-diphosphate reductase subunit M1: rrm1 (133482760); ribonucleoside-diphosphate reductase subunit M2: 133468144, 133468145, rrm2b (133470942).
Step 2: dADP <=> dATP. ATP + dADP <=> ADP + dATP (R01137, EC 2.7.4.6). Catalysed by nucleoside-diphosphate kinase: nme3 (133466038), 133466455, nme4 (133466641), nme6 (133467884), 133469340, nme7 (133481155); adenylate/nucleoside-diphosphate kinase: ak9 (133468288).
Step 3: New starting compound: GDP => dGDP. dGDP + Thioredoxin disulfide + H2O <=> GDP + Thioredoxin (R02019, EC 1.17.4.1). Catalysed by ribonucleoside-diphosphate reductase subunit M1: rrm1; ribonucleoside-diphosphate reductase subunit M2: 133468144, 133468145, rrm2b.
Step 4: dGDP <=> dGTP. ATP + dGDP <=> ADP + dGTP (R01857, EC 2.7.4.6). Catalysed by nucleoside-diphosphate kinase: nme3, 133466455, nme4, nme6, 133469340, nme7; adenylate/nucleoside-diphosphate kinase: ak9.
Step 5: New starting compound: CDP => dCDP. dCDP + Thioredoxin disulfide + H2O <=> Thioredoxin + CDP (R02024, EC 1.17.4.1). Catalysed by ribonucleoside-diphosphate reductase subunit M1: rrm1; ribonucleoside-diphosphate reductase subunit M2: 133468144, 133468145, rrm2b.
Step 6: dCDP <=> dCTP. ATP + dCDP <=> ADP + dCTP (R02326, EC 2.7.4.6). Catalysed by nucleoside-diphosphate kinase: nme3, 133466455, nme4, nme6, 133469340, nme7; adenylate/nucleoside-diphosphate kinase: ak9.
Step 7: New starting compound: UDP <=> dUDP. dUDP + Thioredoxin disulfide + H2O <=> Thioredoxin + UDP (R02018, EC 1.17.4.1). Catalysed by ribonucleoside-diphosphate reductase subunit M1: rrm1; ribonucleoside-diphosphate reductase subunit M2: 133468144, 133468145, rrm2b.
Step 8: dUDP <=> dUTP. ATP + dUDP <=> ADP + dUTP (R02331, EC 2.7.4.6). Catalysed by nucleoside-diphosphate kinase: nme3, 133466455, nme4, nme6, 133469340, nme7; adenylate/nucleoside-diphosphate kinase: ak9.

## Reaction sequence 2
Step 1: AMP => IMP. AMP + H2O <=> IMP + Ammonia (R00181, EC 3.5.4.6). Catalysed by AMP deaminase: ampd1 (133475062), ampd2b (133475728), ampd3b (133478241), 133482998.
Step 2: IMP => Inosine. IMP + H2O <=> Inosine + Orthophosphate (R01126, EC 3.1.3.5). Catalysed by 5'-nucleotidase: 133468721, 133469312, nt5c1aa (133471412), nt5c2b (133476423), 133487516, 133487523, nt5c2l1 (133490327); 5'-nucleotidase: nt5e (133488316).
Step 3: From the substrate of step 1: AMP => Adenosine. AMP + H2O <=> Adenosine + Orthophosphate (R00183, EC 3.1.3.5). Catalysed by 5'-nucleotidase: 133468721, 133469312, nt5c1aa, nt5c2b, 133487516, 133487523, nt5c2l1; 5'-nucleotidase: nt5e.
Step 4: Adenosine => Inosine. Adenosine + H2O <=> Inosine + Ammonia (R01560, EC 3.5.4.4). Catalysed by adenosine deaminase: ada (133476436); purine-nucleoside/S-methyl-5'-thioadenosine phosphorylase / adenosine deaminase: lacc1 (133486954); adenosine deaminase CECR1: 133478699.
Step 5: Inosine <=> Hypoxanthine. Inosine + Orthophosphate <=> Hypoxanthine + alpha-D-Ribose 1-phosphate (R01863, EC 2.4.2.1). Catalysed by purine-nucleoside phosphorylase: pnp5a (133472739), pnp6 (133478190), pnp4a (133484045), 133488558; purine-nucleoside/S-methyl-5'-thioadenosine phosphorylase / adenosine deaminase: lacc1.
Step 6: Hypoxanthine => Xanthine. Hypoxanthine + NAD+ + H2O <=> Xanthine + NADH + H+ (R01768, EC 1.17.1.4). Catalysed by xanthine dehydrogenase/oxidase: xdh (133484553). Alternatively: Hypoxanthine + Oxygen + H2O <=> Xanthine + Hydrogen peroxide (R01769, EC 1.17.3.2). Catalysed by xanthine dehydrogenase/oxidase: xdh.
Step 7: Xanthine => Urate. Xanthine + NAD+ + H2O <=> Urate + NADH + H+ (R02103, EC 1.17.1.4). Catalysed by xanthine dehydrogenase/oxidase: xdh. Alternatively: Xanthine + H2O + Oxygen <=> Urate + Hydrogen peroxide (R02107, EC 1.17.3.2). Catalysed by xanthine dehydrogenase/oxidase: xdh.

## Reaction sequence 3
Step 1: UDP <=> dUDP. Reaction R02018 (rrm1, 133468144, 133468145, rrm2b), as in step 7 of reaction sequence 1.
Step 2: dUDP <=> dUTP. Reaction R02331 (nme3, 133466455, nme4, nme6, 133469340, nme7, ak9), as in step 8 of reaction sequence 1.
Step 3: dUTP => dUMP. dUTP + H2O <=> dUMP + Diphosphate (R02100, EC 3.6.1.23). Catalysed by dUTP diphosphatase: dut (133467117).
Step 4: dUMP => dTMP. dUMP + 5,10-Methylenetetrahydrofolate <=> Dihydrofolate + dTMP (R02101, EC 2.1.1.45). Catalysed by thymidylate synthase: tyms (133470483).
Step 5: dTMP => dTDP. ATP + dTMP <=> ADP + dTDP (R02094, EC 2.7.4.9). Catalysed by dTMP kinase: dtymk (133481393).
Step 6: dTDP <=> dTTP. ATP + dTDP <=> ADP + dTTP (R02093, EC 2.7.4.6). Catalysed by nucleoside-diphosphate kinase: nme3, 133466455, nme4, nme6, 133469340, nme7; adenylate/nucleoside-diphosphate kinase: ak9.

## Reaction sequence 4
Step 1: IMP => N6-(1,2-Dicarboxyethyl)-AMP. GTP + IMP + L-Aspartate <=> GDP + Orthophosphate + N6-(1,2-Dicarboxyethyl)-AMP (R01135, EC 6.3.4.4). Catalysed by adenylosuccinate synthase: adss2l (133467425), adss2 (133486101), adss1 (133487763).
Step 2: N6-(1,2-Dicarboxyethyl)-AMP => AMP. N6-(1,2-Dicarboxyethyl)-AMP <=> Fumarate + AMP (R01083, EC 4.3.2.2). Catalysed by adenylosuccinate lyase: adsl (133465797).
Step 3: AMP <=> ADP. ATP + AMP <=> 2 ADP (R00127, EC 2.7.4.3). Catalysed by adenylate kinase: 133468386, ak2 (133471068), ak8 (133475696), ak4 (133481416), ak7b (133488102), ak5 (133488817), ak1 (133490047); adenylate kinase: ak6 (133475433); adenylate/nucleoside-diphosphate kinase: ak9. Alternatively: Nucleoside triphosphate + AMP <=> NDP + ADP (R00333, EC 2.7.4.10). Catalysed by nucleoside-triphosphate--adenylate kinase: ak3 (133490241).
Step 4: ADP <=> ATP. ATP + NDP <=> ADP + Nucleoside triphosphate (R00331, EC 2.7.4.6). Catalysed by nucleoside-diphosphate kinase: nme3, 133466455, nme4, nme6, 133469340, nme7; adenylate/nucleoside-diphosphate kinase: ak9.

## Reaction sequence 5
Step 1: IMP => Xanthosine 5'-phosphate. IMP + NAD+ + H2O <=> Xanthosine 5'-phosphate + NADH + H+ (R01130, EC 1.1.1.205). Catalysed by IMP dehydrogenase: impdh1b (133471871), impdh1a (133478280), impdh2 (133481283).
Step 2: Xanthosine 5'-phosphate => GMP. ATP + Xanthosine 5'-phosphate + Ammonia <=> AMP + Diphosphate + GMP (R01230, EC 6.3.5.2). Catalysed by GMP synthase (glutamine-hydrolysing): gmps (133482093). Alternatively: ATP + Xanthosine 5'-phosphate + L-Glutamine + H2O <=> AMP + Diphosphate + GMP + L-Glutamate (R01231, EC 6.3.5.2). Catalysed by GMP synthase (glutamine-hydrolysing): gmps.
Step 3: GMP <=> GDP. ATP + GMP <=> ADP + GDP (R00332, EC 2.7.4.8). Catalysed by guanylate kinase: guk1b (133480696), guk1a (133488488).
Step 4: GDP <=> GTP. ATP + GDP <=> ADP + GTP (R00330, EC 2.7.4.6). Catalysed by nucleoside-diphosphate kinase: nme3, 133466455, nme4, nme6, 133469340, nme7; adenylate/nucleoside-diphosphate kinase: ak9.

## Reaction sequence 6
Step 1: UMP <=> UDP. ATP + UMP <=> ADP + UDP (R00158, EC 2.7.4.14). Catalysed by UMP-CMP kinase: cmpk1 (133488530); UMP-CMP kinase 2, mitochondrial: cmpk2 (133487426).
Step 2: UDP <=> UTP. ATP + UDP <=> ADP + UTP (R00156, EC 2.7.4.6). Catalysed by nucleoside-diphosphate kinase: nme3, 133466455, nme4, nme6, 133469340, nme7; adenylate/nucleoside-diphosphate kinase: ak9.
Step 3: UTP => CTP. ATP + UTP + Ammonia <=> ADP + Orthophosphate + CTP (R00571, EC 6.3.4.2). Catalysed by CTP synthase: ctps1b (133479711). Alternatively: ATP + UTP + L-Glutamine + H2O <=> ADP + Orthophosphate + CTP + L-Glutamate (R00573, EC 6.3.4.2). Catalysed by CTP synthase: ctps1b.
Step 4: CTP <=> CDP. ATP + CDP <=> ADP + CTP (R00570, EC 2.7.4.6). Catalysed by nucleoside-diphosphate kinase: nme3, 133466455, nme4, nme6, 133469340, nme7; adenylate/nucleoside-diphosphate kinase: ak9.

## Reaction sequence 7
Step 1: GMP => Guanosine. GMP + H2O <=> Guanosine + Orthophosphate (R01227, EC 3.1.3.5). Catalysed by 5'-nucleotidase: 133468721, 133469312, nt5c1aa, nt5c2b, 133487516, 133487523, nt5c2l1; 5'-nucleotidase: nt5e.
Step 2: Guanosine <=> Guanine. Guanosine + Orthophosphate <=> Guanine + alpha-D-Ribose 1-phosphate (R02147, EC 2.4.2.1). Catalysed by purine-nucleoside phosphorylase: pnp5a, pnp6, pnp4a, 133488558; purine-nucleoside/S-methyl-5'-thioadenosine phosphorylase / adenosine deaminase: lacc1.
Step 3: Guanine => Xanthine. Guanine + H2O <=> Xanthine + Ammonia (R01676, EC 3.5.4.3). Catalysed by guanine deaminase: gda (133475024), 133475025.
Step 4: Xanthine => Urate. Reaction R02103 (xdh), as in step 7 of reaction sequence 2. Alternatively: Reaction R02107 (xdh), as in step 7 of reaction sequence 2.

## Further reactions
ADP => AMP. ADP + H2O <=> AMP + Orthophosphate (R00122, EC 3.6.1.5). Catalysed by apyrase: entpd1 (133469666), entpd3 (133479789).
Adenine <=> AMP. AMP + Diphosphate <=> Adenine + 5-Phospho-alpha-D-ribose 1-diphosphate (R00190, EC 2.4.2.7). Catalysed by adenine phosphoribosyltransferase: aprt (133485841).
Hypoxanthine => IMP. IMP + Diphosphate <=> Hypoxanthine + 5-Phospho-alpha-D-ribose 1-diphosphate (R01132, EC 2.4.2.8). Catalysed by hypoxanthine phosphoribosyltransferase: hprt1l (133477624), hprt1 (133485130).
GDP => GMP. GDP + H2O <=> GMP + Orthophosphate (R00328, EC 3.6.1.5, 3.6.1.6). Catalysed by apyrase: entpd1, entpd3; ectonucleoside triphosphate diphosphohydrolase 5/6: 133468745, entpd5a (133487371); soluble calcium-activated nucleotidase 1: cant1a (133465472), cant1b (133476451); ectonucleoside triphosphate diphosphohydrolase 4: entpd4 (133475027).
GMP => IMP. IMP + Ammonia + NADP+ <=> GMP + NADPH + H+ (R01134, EC 1.7.1.7). Catalysed by GMP reductase: gmpr (133470824), gmpr2 (133472610).
Deoxyguanosine => dGMP. ATP + Deoxyguanosine <=> ADP + dGMP (R01967, EC 2.7.1.113). Catalysed by deoxycitidine/deoxyadenosine/deoxyguanosine kinase: dck (133465280); deoxyguanosine kinase: dguok (133475502).
dGMP => Deoxyguanosine. dGMP + H2O <=> Deoxyguanosine + Orthophosphate (R01968, EC 3.1.3.5, 3.1.3.89). Catalysed by 5'-nucleotidase: 133468721, 133469312, nt5c1aa, nt5c2b, 133487516, 133487523, nt5c2l1; 5'-deoxynucleotidase: hddc2 (133468112); 5'-nucleotidase: nt5e.
Deoxyguanosine <=> Guanine. Deoxyguanosine + Orthophosphate <=> Guanine + 2-Deoxy-D-ribose 1-phosphate (R01969, EC 2.4.2.1). Catalysed by purine-nucleoside phosphorylase: pnp5a, pnp6, pnp4a, 133488558.
Guanine => GMP. GMP + Diphosphate <=> Guanine + 5-Phospho-alpha-D-ribose 1-diphosphate (R01229, EC 2.4.2.8). Catalysed by hypoxanthine phosphoribosyltransferase: hprt1l, hprt1.
dGMP <=> dGDP. ATP + dGMP <=> ADP + dGDP (R02090, EC 2.7.4.8). Catalysed by guanylate kinase: guk1b, guk1a.
CDP => CMP. CDP + H2O <=> CMP + Orthophosphate (R00514, EC 3.6.1.5). Catalysed by apyrase: entpd1, entpd3.
UMP => Uridine. UMP + H2O <=> Uridine + Orthophosphate (R00963, EC 3.1.3.5). Catalysed by 5'-nucleotidase: 133468721, 133469312, nt5c1aa, nt5c2b, 133487516, 133487523, nt5c2l1; 5'-nucleotidase: nt5e.
Uridine => UMP. ATP + Uridine <=> ADP + UMP (R00964, EC 2.7.1.48). Catalysed by uridine kinase: si:ch211-243j20.2 (133468214), uckl1b (133469331), uckl1a (133476601), uck2b (133488621), uck1 (133490023).
Uridine => UMP. GTP + Uridine <=> GDP + UMP (R00968, EC 2.7.1.48). Catalysed by uridine kinase: si:ch211-243j20.2, uckl1b, uckl1a, uck2b, uck1.
Uridine <=> Uracil. Uridine + Orthophosphate <=> Uracil + alpha-D-Ribose 1-phosphate (R01876, EC 2.4.2.3). Catalysed by uridine phosphorylase: upp1 (133479430), 133487001.
CMP => Cytidine. CMP + H2O <=> Cytidine + Orthophosphate (R00511, EC 3.1.3.5, 3.1.3.91). Catalysed by 5'-nucleotidase: 133468721, 133469312, nt5c1aa, nt5c2b, 133487516, 133487523, nt5c2l1; 5'-nucleotidase: nt5e; 7-methylguanosine nucleotidase: 133466362, 133469049, nt5c3a (133479557).
Cytidine => CMP. ATP + Cytidine <=> ADP + CMP (R00513, EC 2.7.1.48). Catalysed by uridine kinase: si:ch211-243j20.2, uckl1b, uckl1a, uck2b, uck1.
CMP <=> CDP. ATP + CMP <=> ADP + CDP (R00512, EC 2.7.4.14). Catalysed by UMP-CMP kinase: cmpk1; UMP-CMP kinase 2, mitochondrial: cmpk2.
Cytidine => CMP. GTP + Cytidine <=> GDP + CMP (R00517, EC 2.7.1.48). Catalysed by uridine kinase: si:ch211-243j20.2, uckl1b, uckl1a, uck2b, uck1.
Cytidine => Uridine. Cytidine + H2O <=> Uridine + Ammonia (R01878, EC 3.5.4.5). Catalysed by cytidine deaminase: cdab (133483250).
dCTP => dCMP. dCTP + H2O <=> dCMP + Diphosphate (R01668, EC 3.6.1.12). Catalysed by dCTP diphosphatase: dctpp1 (133476699).
dCMP => dUMP. dCMP + H2O <=> dUMP + Ammonia (R01663, EC 3.5.4.12). Catalysed by dCMP deaminase: dctd (133477390).
dUMP => dUDP. ATP + dUMP <=> ADP + dUDP (R02098, EC 2.7.4.9). Catalysed by dTMP kinase: dtymk.
dUMP => Deoxyuridine. dUMP + H2O <=> Deoxyuridine + Orthophosphate (R02102, EC 3.1.3.5, 3.1.3.89). Catalysed by 5'-nucleotidase: 133468721, 133469312, nt5c1aa, nt5c2b, 133487516, 133487523, nt5c2l1; 5'-deoxynucleotidase: hddc2; 5'-nucleotidase: nt5e.
Deoxyuridine => dUMP. ATP + Deoxyuridine <=> ADP + dUMP (R02099, EC 2.7.1.21). Catalysed by thymidine kinase: tk1 (133476457).
dCMP => Deoxycytidine. dCMP + H2O <=> Deoxycytidine + Orthophosphate (R01664, EC 3.1.3.5, 3.1.3.89). Catalysed by 5'-nucleotidase: 133468721, 133469312, nt5c1aa, nt5c2b, 133487516, 133487523, nt5c2l1; 5'-deoxynucleotidase: hddc2; 5'-nucleotidase: nt5e.
Deoxycytidine => dCMP. ATP + Deoxycytidine <=> ADP + dCMP (R01666, EC 2.7.1.74). Catalysed by deoxycitidine/deoxyadenosine/deoxyguanosine kinase: dck.
dCMP <=> dCDP. ATP + dCMP <=> ADP + dCDP (R01665, EC 2.7.4.14). Catalysed by UMP-CMP kinase: cmpk1; UMP-CMP kinase 2, mitochondrial: cmpk2.
Deoxycytidine => Deoxyuridine. Deoxycytidine + H2O <=> Deoxyuridine + Ammonia (R02485, EC 3.5.4.5). Catalysed by cytidine deaminase: cdab.
dTMP => Thymidine. dTMP + H2O <=> Thymidine + Orthophosphate (R01569, EC 3.1.3.5, 3.1.3.89). Catalysed by 5'-nucleotidase: 133468721, 133469312, nt5c1aa, nt5c2b, 133487516, 133487523, nt5c2l1; 5'-deoxynucleotidase: hddc2; 5'-nucleotidase: nt5e.
Thymidine => dTMP. ATP + Thymidine <=> ADP + dTMP (R01567, EC 2.7.1.21). Catalysed by thymidine kinase: tk1.
Thymidine <=> Thymine. Thymidine + Orthophosphate <=> Thymine + 2-Deoxy-D-ribose 1-phosphate (R01570, EC 2.4.2.4). Catalysed by thymidine phosphorylase: tymp (133471630).
dTDP => dTMP. dTDP + H2O <=> dTMP + Orthophosphate (R02092, EC 3.6.1.5). Catalysed by apyrase: entpd1, entpd3.
dTTP => dTDP. dTTP + H2O <=> dTDP + Orthophosphate (R02095, EC 3.6.1.5). Catalysed by apyrase: entpd1, entpd3.
dTTP => dTMP. dTTP + H2O <=> dTMP + Diphosphate (R11323, EC 3.6.1.9, 3.6.1.-). Catalysed by ectonucleotide pyrophosphatase/phosphodiesterase family member 1/3: enpp1 (133468061), 133471474; putative bifunctional nucleoside triphosphate pyrophosphatase / methyltransferase: asmtl (133486585).
Adenosine <=> AMP. ATP + Adenosine <=> ADP + AMP (R00185, EC 2.7.1.20). Catalysed by adenosine kinase: 133469209, 133486195.
Adenosine <=> Adenine. Adenosine + Orthophosphate <=> Adenine + alpha-D-Ribose 1-phosphate (R01561, EC 2.4.2.1). Catalysed by purine-nucleoside phosphorylase: pnp5a, pnp6, pnp4a, 133488558; purine-nucleoside/S-methyl-5'-thioadenosine phosphorylase / adenosine deaminase: lacc1.
Xanthine => Xanthosine 5'-phosphate. Xanthosine 5'-phosphate + Diphosphate <=> Xanthine + 5-Phospho-alpha-D-ribose 1-diphosphate (R02142, EC 2.4.2.8). Catalysed by hypoxanthine phosphoribosyltransferase: hprt1l, hprt1.
Xanthosine 5'-phosphate => Xanthosine. Xanthosine 5'-phosphate + H2O <=> Xanthosine + Orthophosphate (R02719, EC 3.1.3.5). Catalysed by 5'-nucleotidase: 133468721, 133469312, nt5c1aa, nt5c2b, 133487516, 133487523, nt5c2l1; 5'-nucleotidase: nt5e.
Xanthosine <=> Xanthine. Xanthosine + Orthophosphate <=> Xanthine + alpha-D-Ribose 1-phosphate (R02297, EC 2.4.2.1). Catalysed by purine-nucleoside phosphorylase: pnp5a, pnp6, pnp4a, 133488558.
ATP => ADP. ATP + H2O <=> ADP + Orthophosphate (R00086, EC 3.6.1.15, 3.6.1.5, 3.6.1.-). Catalysed by adenosinetriphosphatase: 133465137; apyrase: entpd1, entpd3; nucleoside-triphosphatase: ntpcr (133485511).
ATP => AMP. ATP + H2O <=> AMP + Diphosphate (R00087, EC 3.6.1.9). Catalysed by ectonucleotide pyrophosphatase/phosphodiesterase family member 1/3: enpp1, 133471474.
GTP => GDP. GTP + H2O <=> GDP + Orthophosphate (R00335, EC 3.6.1.5). Catalysed by apyrase: entpd1, entpd3.
GTP => GMP. GTP + H2O <=> GMP + Diphosphate (R00426, EC 3.6.1.9). Catalysed by ectonucleotide pyrophosphatase/phosphodiesterase family member 1/3: enpp1, 133471474.
UTP => UDP. UTP + H2O <=> UDP + Orthophosphate (R00159, EC 3.6.1.5). Catalysed by apyrase: entpd1, entpd3.
UTP => UMP. UTP + H2O <=> UMP + Diphosphate (R00662, EC 3.6.1.9, 3.6.1.-). Catalysed by ectonucleotide pyrophosphatase/phosphodiesterase family member 1/3: enpp1, 133471474; putative bifunctional nucleoside triphosphate pyrophosphatase / methyltransferase: asmtl.
CTP => CMP. CTP + H2O <=> CMP + Diphosphate (R00515, EC 3.6.1.9, 3.6.1.-). Catalysed by ectonucleotide pyrophosphatase/phosphodiesterase family member 1/3: enpp1, 133471474; putative bifunctional nucleoside triphosphate pyrophosphatase / methyltransferase: asmtl.
CTP => CDP. CTP + H2O <=> CDP + Orthophosphate (R00569, EC 3.6.1.5). Catalysed by apyrase: entpd1, entpd3.
XTP => Xanthosine 5'-phosphate. XTP + H2O <=> Xanthosine 5'-phosphate + Diphosphate (R02720, EC 3.6.1.66). Catalysed by XTP/dITP diphosphohydrolase: itpa (133480662).
dIDP <=> dITP. ATP + dIDP <=> ADP + dITP (R03530, EC 2.7.4.6). Catalysed by nucleoside-diphosphate kinase: nme3, 133466455, nme4, nme6, 133469340, nme7; adenylate/nucleoside-diphosphate kinase: ak9.
dITP => 2'-Deoxyinosine 5'-phosphate. dITP + H2O <=> 2'-Deoxyinosine 5'-phosphate + Diphosphate (R03531, EC 3.6.1.66). Catalysed by XTP/dITP diphosphohydrolase: itpa.
2'-Deoxyinosine 5'-phosphate => Deoxyinosine. 2'-Deoxyinosine 5'-phosphate + H2O <=> Deoxyinosine + Orthophosphate (R12958, EC 3.1.3.5, 3.1.3.89). Catalysed by 5'-nucleotidase: 133468721, 133469312, nt5c1aa, nt5c2b, 133487516, 133487523, nt5c2l1; 5'-deoxynucleotidase: hddc2; 5'-nucleotidase: nt5e.
Deoxyinosine <=> Hypoxanthine. Deoxyinosine + Orthophosphate <=> Hypoxanthine + 2-Deoxy-D-ribose 1-phosphate (R02748, EC 2.4.2.1). Catalysed by purine-nucleoside phosphorylase: pnp5a, pnp6, pnp4a, 133488558.
dIDP => 2'-Deoxyinosine 5'-phosphate. dIDP + H2O <=> 2'-Deoxyinosine 5'-phosphate + Orthophosphate (R10235, EC 3.6.1.64). Catalysed by U8 snoRNA-decapping enzyme: zgc:103759 (133481809).
ITP => IDP. ITP + H2O <=> IDP + Orthophosphate (R00719, EC 3.6.1.5). Catalysed by apyrase: entpd1, entpd3.
IDP <=> ITP. ATP + IDP <=> ADP + ITP (R00722, EC 2.7.4.6). Catalysed by nucleoside-diphosphate kinase: nme3, 133466455, nme4, nme6, 133469340, nme7; adenylate/nucleoside-diphosphate kinase: ak9.
IDP => IMP. IDP + H2O <=> IMP + Orthophosphate (R00961, EC 3.6.1.5, 3.6.1.6, 3.6.1.64). Catalysed by apyrase: entpd1, entpd3; ectonucleoside triphosphate diphosphohydrolase 5/6: 133468745, entpd5a; soluble calcium-activated nucleotidase 1: cant1a, cant1b; ectonucleoside triphosphate diphosphohydrolase 4: entpd4; U8 snoRNA-decapping enzyme: zgc:103759.
dAMP <=> dADP. ATP + dAMP <=> ADP + dADP (R01547, EC 2.7.4.3). Catalysed by adenylate kinase: 133468386, ak2, ak8, ak4, ak7b, ak5, ak1; adenylate kinase: ak6; adenylate/nucleoside-diphosphate kinase: ak9.
dAMP => Deoxyadenosine. dAMP + H2O <=> Deoxyadenosine + Orthophosphate (R02088, EC 3.1.3.5, 3.1.3.89). Catalysed by 5'-nucleotidase: 133468721, 133469312, nt5c1aa, nt5c2b, 133487516, 133487523, nt5c2l1; 5'-deoxynucleotidase: hddc2; 5'-nucleotidase: nt5e.
Deoxyadenosine => dAMP. ATP + Deoxyadenosine <=> ADP + dAMP (R02089, EC 2.7.1.76). Catalysed by deoxycitidine/deoxyadenosine/deoxyguanosine kinase: dck.
Deoxyadenosine => Deoxyinosine. Deoxyadenosine + H2O <=> Deoxyinosine + Ammonia (R02556, EC 3.5.4.4). Catalysed by adenosine deaminase: ada; adenosine deaminase CECR1: 133478699.
Deoxyadenosine <=> Adenine. Deoxyadenosine + Orthophosphate <=> Adenine + 2-Deoxy-D-ribose 1-phosphate (R02557, EC 2.4.2.1). Catalysed by purine-nucleoside phosphorylase: pnp5a, pnp6, pnp4a, 133488558.

The pathway described above: Nucleotide metabolism - Phyllopteryx taeniolatus (common seadragon)
KEGG pathway ptao01232
Class: Pathway map

## Modules complete in this genome
Adenine ribonucleotide biosynthesis, IMP => ADP,ATP (M00049)
Guanine ribonucleotide biosynthesis, IMP => GDP,GTP (M00050)
Pyrimidine ribonucleotide biosynthesis, UMP => UDP/UTP,CDP/CTP (M00052)
Deoxyribonucleotide biosynthesis, ADP/GDP/CDP/UDP => dATP/dGTP/dCTP/dUTP (M00053)
Pyrimidine deoxyribonucleotide biosynthesis, UDP => dTTP (M00938)
Guanine ribonucleotide degradation, GMP => Urate (M00959)
Adenine ribonucleotide degradation, AMP => Urate (M00958)
